Pathway: Atrazine degradation - Acinetobacter sp. DUT-2
KEGG pathway acw00791
Organism: Acinetobacter sp. DUT-2 (Prokaryotes > Bacteria > other Gammaproteobacteria > Acinetobacter)
Projected from a reference pathway through KEGG orthologs, so not all of it need apply to this organism.
Only part of this genome's gene assignments is listed here.
Class: Metabolism > Xenobiotics biodegradation and metabolism

Reactions:
- Urea => CO2. Urea + H2O <=> CO2 + 2 Ammonia (R00131, EC 3.5.1.5). Catalysed by urease subunit alpha: ureC (A0J50_12365); urease subunit beta: A0J50_12375; urease subunit gamma: ureA (A0J50_12380).
- Urea => HCO3-. Urea + 2 H2O <=> HCO3- + 2 Ammonia (R13420, EC 3.5.1.5). Catalysed by urease subunit alpha: ureC; urease subunit beta: A0J50_12375; urease subunit gamma: ureA.
